AGORA2 Staphylococcus aureus subsp aureus 21342: Pyruvate metabolism
Organism: Staphylococcus aureus subsp aureus 21342
22 reactions and 26 genes.

reaction | equation | compartment | EC | gene rule | PMID
AACGLYDH: aldehyde dehydrogenase (aminoacetaldehyde, nad[c]) | Aminoacetaldehyde + H2O + NAD+ <-> Glycine + 2 H+ + NADH | cytosol | 1.2.1.3 | SA21342_RS13040 or SA21342_RS05385 | -
ACTD: acetoin dehydrogenase | (R)-Acetoin + NAD+ -> Diacetyl + H+ + NADH | cytosol | 1.1.1.5 | SA21342_RS07405 | -
AKGS: 2-Oxogluterate synthase | CO2 + NADH + Succinyl-CoA -> 2-Oxoglutarate + CoA + NAD+ | cytosol | 1.2.4.2, 1.8.1.4, 2.3.1.61 | SA21342_RS08680 or SA21342_RS08675 | -
ALCD19: alcohol dehydrogenase (glycerol) | D-Glyceraldehyde + H+ + NADH <-> Glycerol + NAD+ | cytosol | 1.1.1.1 | SA21342_RS14215 or SA21342_RS15675 | -
DHAPT: Dihydroxyacetone phosphotransferase | glycerone + Phosphoenolpyruvate -> Dihydroxyacetone phosphate + Pyruvate | cytosol | 2.7.1.121 | SA21342_RS15920 or SA21342_RS15920 or SA21342_RS15915 or SA21342_RS15910 | -
LDH_D: D-Lactate Dehydrogenase | D-lactate + NAD+ <-> H+ + NADH + Pyruvate | cytosol | 1.1.1.28 | SA21342_RS10070 or SA21342_RS10500 | -
PFL: pyruvate formate lyase | CoA + Pyruvate -> Acetyl-CoA + Formate | cytosol | 2.3.1.54 | SA21342_RS14545 or SA21342_RS14550 | -
ACALD: acetaldehyde dehydrogenase (acetylating) | Acetaldehyde + CoA + NAD+ <-> Acetyl-CoA + H+ + NADH | cytosol | 1.2.1.10 | SA21342_RS14215 | -
ACCOACL: Acetyl-CoA:carbon-dioxide ligase (ADP-forming) | Acetyl-CoA + Carboxybiotin-carboxyl-carrier protein -> Holocarboxylase (biotin covalent bound to Lys residue of apoC) + Malonyl-CoA | cytosol | 6.4.1.2 | SA21342_RS14870 and SA21342_RS14875 | -
PTAr: phosphotransacetylase | Acetyl-CoA + phosphate <-> Acetyl phosphate + CoA | cytosol | 2.3.1.8 | SA21342_RS15580 | -
ACKr: acetate kinase | Acetate + ATP <-> Acetyl phosphate + ADP | cytosol | 2.7.2.1 | SA21342_RS04100 | -
ACYP_2: acylphosphatase (2) | Acetyl phosphate + H2O -> Acetate + H+ + phosphate | cytosol | 3.6.1.7 | SA21342_RS03630 | -
POX: pyruvate oxidase | H2O + Pyruvate + Ubiquinone-8 -> Acetate + CO2 + Ubiquinol-8 | cytosol | 1.2.2.2 | SA21342_RS04680 or SA21342_RS04680 | -
PYRDC: pyruvate decarboxylase | H+ + Pyruvate -> Acetaldehyde + CO2 | cytosol | 4.1.1.1 | SA21342_RS14405 | -
GLYOX: Hydroxyacylglutathione Hydrolase | H2O + (R)-S-lactoylglutathionate(1-) -> Reduced glutathione + H+ + D-lactate | cytosol | 3.1.2.6 | SA21342_RS13875 | -
D_LACD: D-Lactate dehydrogenase irreversible | 2 Ferricytochrome c + D-lactate -> 2 Ferrocytochrome C + 2 H+ + Pyruvate | cytosol | 1.1.2.4, 1.1.2.5 | SA21342_RS10070 or SA21342_RS10500 | -
LDH_D2: D-lactate dehydrogenase | D-lactate + Ubiquinone-8 -> Pyruvate + Ubiquinol-8 | cytosol | 1.1.2.4 | SA21342_RS10070 or SA21342_RS10500 | -
LCADi: Lactaldehyde Dehydrogenase | H2O + (S)-lactaldehyde + NAD+ -> 2 H+ + L-lactate + NADH | cytosol | 1.2.1.22 | SA21342_RS14310 | -
L_LACD: L-Lactate dehydrogenase, irreversible | 2 Ferricytochrome c + L-lactate -> 2 Ferrocytochrome C + 2 H+ + Pyruvate | cytosol | - | SA21342_RS10705 or SA21342_RS14645 | -
L_LACD2: L-Lactate dehydrogenase (ubiquinone) | L-lactate + Ubiquinone-8 -> Pyruvate + Ubiquinol-8 | cytosol | 1.1.2.3 | SA21342_RS14645 or SA21342_RS10705 | -
L_LACD3: L-Lactate dehydrogenase (menaquinone) | L-lactate + Menaquinone 8 -> Menaquinol 8 + Pyruvate | cytosol | 1.1.2.3 | SA21342_RS14645 or SA21342_RS10705 | -
ME2: Malic Enzyme (NADP) | L-malate + NADP+ -> CO2 + NADPH + Pyruvate | cytosol | 1.1.1.40 | SA21342_RS14865 | -

Genes: SA21342_RS13040, SA21342_RS05385, SA21342_RS14215, SA21342_RS14870, SA21342_RS14875, SA21342_RS04100, SA21342_RS07405, SA21342_RS03630, SA21342_RS08680, SA21342_RS08675, SA21342_RS15675, SA21342_RS15920, SA21342_RS15915, SA21342_RS15910, SA21342_RS10070, SA21342_RS10500, SA21342_RS13875, SA21342_RS14310, SA21342_RS10705, SA21342_RS14645, SA21342_RS14865, SA21342_RS14545, SA21342_RS14550, SA21342_RS04680, SA21342_RS15580, SA21342_RS14405